# Cardiolipin Biosynthesis CL(15:0/15:1(11Z)/15:0/15:1(9Z)) (SMP0010632, PW011490)

Organism: Saccharomyces cerevisiae
Category: Metabolic

## Summary
The biosynthesis of cardiolipin (CL) begins in the endoplasmic reticulum. Glycerone phosphate interacts with an NADPH resulting in the release of NADP and glycerol 3-phosphate. Glycerol 3-phosphate reacts with glycerol-3-phosphate O-acyltransferase resulting in the release of 1-acyl-sn-glycerol 3-phosphate (lysophosphatidic acid or LysoPA). The resulting compound reacts with an acyl-CoA via lysophosphatidate acyltransferase, resulting in the release of a phosphatidic acid (PA or 1,2-diacyl-sn-glycerol 3-phosphate). Phosphatidic acid is transported to the mitochondrial outer membrane. Once in, it gets transported into the mitochondrial inner membrane. The phosphatidic acid reacts with cytidine triphosphate through a phosphatidate cytidyltransferase resulting in the release of a CDP-diacylglycerol (CDP-DG). The resulting compound reacts with a glycerol 3-phosphate through a CDP-diacylglycerol-glycerol-3-phosphate 3-phosphatidyltransferase resulting in the release of cytidine monophosphate and phosphatidylglycerophosphate (PGP). PGP reacts with phosphatidylglycerophosphatase GEP4 resulting in the release of phosphatidylglycerol (PG). PG reacts with a CDP-DG through a cardiolipin synthase resulting in the release of CL and cytidine monophosphate. Cardiolipin remodelling begins with the removal of an acyl chain to form 1-monolysocardiolipin (1-MLCL) via the lipase Cld1p. This is followed by the enzyme Taz1p transferring an acyl chain from a phospholipid (e.g. phosphatidylcholine) to reform cardiolipin.

## Reactions and transport
1. Hydrogen Ion + Glycerone phosphate + NADPH => NADP + Glycerol 3-phosphate
2. (2E)-Hexadecenoyl-CoA + Glycerol 3-phosphate => Coenzyme A + 1-palmitoylglycerol 3-phosphate; catalysed by Glycerol-3-phosphate O-acyltransferase (GPT2, SCT1)
3. Palmityl-CoA + 1-palmitoylglycerol 3-phosphate => Coenzyme A + PA(15:0/15:1(11Z)); catalysed by oleoyl-CoA: lysophosphatidate acyltransferase (LOA1, ALE1, TGL4, SLC1, TGL5)
4. Transport: PA(15:0/15:1(11Z)) [Mitochondrial Outer Membrane] => PA(15:0/15:1(11Z)) [Inner Membrane]; transporter: Ups1/Mdm35p heterodimer (UPS1, MDM35)
5. Transport: PA(15:0/15:1(11Z)) [Endoplasmic Reticulum] => PA(15:0/15:1(11Z)) [Mitochondrial Outer Membrane]; transporter: ERMES COMPLEX (MMM1, MDM12, MDM10, MDM34)
6. PA(15:0/15:1(11Z)) + Cytidine triphosphate + Hydrogen Ion => CDP-DG(15:0/15:1(11Z)) + Pyrophosphate; catalysed by Phosphatidate cytidylyltransferase (CDS1, TAM41); EC 2.7.7.41
7. CDP-DG(15:0/15:1(11Z)) + Glycerol 3-phosphate => Cytidine monophosphate + Hydrogen Ion + PGP(15:0/15:1(11Z)); catalysed by CDP-diacylglycerol--glycerol-3-phosphate 3-phosphatidyltransferase (PGS1); EC 2.7.8.5
8. Water + PGP(15:0/15:1(11Z)) => PG(15:0/15:1(11Z)) + Phosphate; catalysed by Phosphatidylglycerophosphatase GEP4, mitochondrial (GEP4); EC 3.1.3.27
9. PG(15:0/15:1(11Z)) + CDP-DG(15:0/15:1(9Z)) => Cytidine monophosphate + CL(15:0/15:1(11Z)/15:0/15:1(9Z)) + Hydrogen Ion; catalysed by Cardiolipin synthase (CMP-forming) (CRD1); EC 2.7.8.41
10. CL(15:0/15:1(11Z)/15:0/15:1(9Z)) => CL(15:0/15:1(11Z)/15:0/15:1(9Z)) (the change is not specified)
11. CL(15:0/15:1(11Z)/15:0/15:1(9Z)) => 1-MLCL(0:0/16:0/16:0/16:0); catalysed by lipase Cldp1 (CENPK1137D_3078)
12. 1-MLCL(0:0/16:0/16:0/16:0) => 2-MLCL(16:0/16:0/16:0/0:0)
13. 2-MLCL(16:0/16:0/16:0/0:0) => 2-MLCL(16:0/16:0/16:0/0:0) (the change is not specified)
14. 2-MLCL(16:0/16:0/16:0/0:0) => CL(15:0/15:1(11Z)/15:0/15:1(9Z)); catalysed by transacylase Taz1p (CENPK1137D_1833)

## Proteins
Glycerol-3-phosphate O-acyltransferase 2 (GPT2, P36148); Glycerol-3-phosphate O-acyltransferase 1 (SCT1, P32784); acyl-CoA:lyso-phospholipid acyltransferase (ALE1, Q08548); Probable 1-acyl-sn-glycerol-3-phosphate acyltransferase (SLC1, P33333); Lipase 4 (TGL4, P36165); Lysophosphatidic acid:oleoyl-CoA acyltransferase 1 (LOA1, Q06508); Lipase 5 (TGL5, Q12043); CDP-diacylglycerol--glycerol-3-phosphate 3-phosphatidyltransferase (PGS1, P25578); Phosphatidate cytidylyltransferase, mitochondrial (TAM41, P53230); Phosphatidylglycerophosphatase GEP4, mitochondrial (GEP4, P38812); Protein UPS1, mitochondrial (UPS1, Q05776); Mitochondrial distribution and morphology protein 34 (MDM34, P53083); Phosphatidate cytidylyltransferase (CDS1, P38221); Mitochondrial distribution and morphology protein 35 (MDM35, O60200); Maintenance of mitochondrial morphology protein 1 (MMM1, P41800); Mitochondrial distribution and morphology protein 10 (MDM10, P18409); Mitochondrial distribution and morphology protein 12 (MDM12, Q92328); Cardiolipin synthase (CMP-forming) (CRD1, Q07560); lipase Cldp1 (CENPK1137D_3078, N1P9W4); transacylase Taz1p (CENPK1137D_1833, N1NWI7)

## Metabolites
(2E)-Hexadecenoyl-CoA; 1-MLCL(0:0/16:0/16:0/16:0); 1-palmitoylglycerol 3-phosphate; 2-MLCL(16:0/16:0/16:0/0:0); CDP-DG(15:0/15:1(11Z)); CDP-DG(15:0/15:1(9Z)); CL(15:0/15:1(11Z)/15:0/15:1(9Z)); Coenzyme A; Cytidine monophosphate; Cytidine triphosphate; Glycerol 3-phosphate; Glycerone phosphate; Hydrogen Ion; NADP; NADPH; PA(15:0/15:1(11Z)); PG(15:0/15:1(11Z)); PGP(15:0/15:1(11Z)); Palmityl-CoA; Phosphate; Pyrophosphate; Water